Biosynthesis of cofactors - Priestia filamentosa (part 2 of 2)
KEGG pathway beo01240
Organism: Priestia filamentosa (Prokaryotes > Bacteria > Bacilli > Priestia)
Derived from the reference map by orthology, which does not show that the pathway is active here.

[Cobalamin biosynthesis, anaerobic, uroporphyrinogen III => sirohydrochlorin => cobyrinate a,c-diamide (module M00924, partly present)]
Step 13: Cobyrinate => Cob(II)yrinate a,c diamide. Cobyrinate + 2 L-Glutamine + 2 ATP + 2 H2O <=> Cob(II)yrinate a,c diamide + 2 L-Glutamate + 2 ADP + 2 Orthophosphate (R05815, EC 6.3.5.11). Catalysed by cobyrinic acid a,c-diamide synthase: BEH_20870.

[Heme biosynthesis, plants and bacteria, glutamate => heme (module M00121, partly present)]
Step 1: L-Glutamate => L-Glutamyl-tRNA(Glu). tRNA(Glu) + L-Glutamate + ATP <=> L-Glutamyl-tRNA(Glu) + Diphosphate + AMP (R05578, EC 6.1.1.24). Catalysed by nondiscriminating glutamyl-tRNA synthetase: BEH_00585.
Step 2: L-Glutamyl-tRNA(Glu) => (S)-4-Amino-5-oxopentanoate. Reaction R04109 (BEH_20715), as in step 1 of module M00926.
Step 3: (S)-4-Amino-5-oxopentanoate => 5-Aminolevulinate. Reaction R02272 (BEH_02865, BEH_12990, BEH_20690), as in step 2 of module M00926.
Step 4: 5-Aminolevulinate => Porphobilinogen. Reaction R00036 (BEH_20695), as in step 3 of module M00926.
Step 5: Porphobilinogen => Hydroxymethylbilane. Reaction R00084 (BEH_20705), as in step 4 of module M00926.
Step 6: Hydroxymethylbilane => Uroporphyrinogen III. Reaction R03165 (BEH_15130, BEH_20700), as in step 5 of module M00926.
Step 7: Uroporphyrinogen III => Coproporphyrinogen III. Reaction R03197 (BEH_03515), as in step 6 of module M00926.
Step 8: Coproporphyrinogen III => Protoporphyrinogen IX. Coproporphyrinogen III + 2 S-Adenosyl-L-methionine <=> Protoporphyrinogen IX + 2 CO2 + 2 L-Methionine + 2 5'-Deoxyadenosine (R06895, EC 1.3.98.3). Catalysed by oxygen-independent coproporphyrinogen III oxidase: BEH_03415, BEH_20155.
Step 9: Protoporphyrinogen IX => Protoporphyrin. Protoporphyrinogen IX + 3 Oxygen <=> Protoporphyrin + 3 Hydrogen peroxide (R03222, EC 1.3.3.4). Catalysed by protoporphyrinogen/coproporphyrinogen III oxidase: BEH_03525, BEH_09045.
Step 10: Protoporphyrin => Heme. Protoporphyrin + Fe2+ <=> Heme + 2 H+ (R00310, EC 4.98.1.1). Catalysed by protoporphyrin/coproporphyrin ferrochelatase: BEH_03520.

[Pimeloyl-ACP biosynthesis, BioC-BioH pathway, malonyl-ACP => pimeloyl-ACP (module M00572, partly present)]
Step 1: Malonyl-[acyl-carrier protein] => Malonyl-[acp] methyl ester. Reaction R09543. No gene is listed for this step.
Step 2: Malonyl-[acp] methyl ester => 3-Ketoglutaryl-[acp] methyl ester. Malonyl-[acp] methyl ester + Malonyl-[acyl-carrier protein] <=> 3-Ketoglutaryl-[acp] methyl ester + CO2 + Acyl-carrier protein (R10115, EC 2.3.1.179). Catalysed by 3-oxoacyl-[acyl-carrier-protein] synthase II: BEH_03800.
Step 3: 3-Ketoglutaryl-[acp] methyl ester => 3-Hydroxyglutaryl-[acp] methyl ester. 3-Ketoglutaryl-[acp] methyl ester + NADPH + H+ <=> 3-Hydroxyglutaryl-[acp] methyl ester + NADP+ (R10116, EC 1.1.1.100). Catalysed by 3-oxoacyl-[acyl-carrier protein] reductase: BEH_01730, BEH_03570, BEH_05065, BEH_11125, BEH_11290, BEH_12640, BEH_12880, BEH_15590, BEH_16830, fabG (BEH_17895), BEH_18350.
Step 4: 3-Hydroxyglutaryl-[acp] methyl ester => Enoylglutaryl-[acp] methyl ester. 3-Hydroxyglutaryl-[acp] methyl ester <=> Enoylglutaryl-[acp] methyl ester + H2O (R10117, EC 4.2.1.59). Catalysed by 3-hydroxyacyl-[acyl-carrier-protein] dehydratase: BEH_23320.
Step 5: Enoylglutaryl-[acp] methyl ester => Glutaryl-[acp] methyl ester. Enoylglutaryl-[acp] methyl ester + NADPH + H+ <=> Glutaryl-[acp] methyl ester + NADP+ (R10118, EC 1.3.1.10). Catalysed by enoyl-[acyl-carrier protein] reductase I: BEH_03945.
Step 6: Glutaryl-[acp] methyl ester => 3-Ketopimeloyl-[acp] methyl ester. Glutaryl-[acp] methyl ester + Malonyl-[acyl-carrier protein] <=> 3-Ketopimeloyl-[acp] methyl ester + CO2 + Acyl-carrier protein (R10119, EC 2.3.1.179). Catalysed by 3-oxoacyl-[acyl-carrier-protein] synthase II: BEH_03800.
Step 7: 3-Ketopimeloyl-[acp] methyl ester => 3-Hydroxypimeloyl-[acp] methyl ester. 3-Ketopimeloyl-[acp] methyl ester + NADPH + H+ <=> 3-Hydroxypimeloyl-[acp] methyl ester + NADP+ (R10120, EC 1.1.1.100). Catalysed by 3-oxoacyl-[acyl-carrier protein] reductase: BEH_01730, BEH_03570, BEH_05065, BEH_11125, BEH_11290, BEH_12640, BEH_12880, BEH_15590, BEH_16830, fabG, BEH_18350.
Step 8: 3-Hydroxypimeloyl-[acp] methyl ester => Enoylpimeloyl-[acp] methyl ester. 3-Hydroxypimeloyl-[acp] methyl ester <=> Enoylpimeloyl-[acp] methyl ester + H2O (R10121, EC 4.2.1.59). Catalysed by 3-hydroxyacyl-[acyl-carrier-protein] dehydratase: BEH_23320.
Step 9: Enoylpimeloyl-[acp] methyl ester => Pimeloyl-[acyl-carrier protein] methyl ester. Enoylpimeloyl-[acp] methyl ester + NADPH + H+ <=> Pimeloyl-[acyl-carrier protein] methyl ester + NADP+ (R10122, EC 1.3.1.10). Catalysed by enoyl-[acyl-carrier protein] reductase I: BEH_03945.
Step 10: Pimeloyl-[acyl-carrier protein] methyl ester => Pimeloyl-[acyl-carrier protein]. Reaction R09725. No gene is listed for this step.

[Thiamine biosynthesis, prokaryotes, AIR (+ DXP/glycine) => TMP/TPP (module M00895, partly present)]
Step 1: Sulfur-carrier protein => Adenylyl-[sulfur-carrier protein]. Sulfur-carrier protein + ATP <=> Adenylyl-[sulfur-carrier protein] + Diphosphate (R07459, EC 2.7.7.73). Catalysed by sulfur carrier protein ThiS adenylyltransferase: BEH_03355.
Step 2: Adenylyl-[sulfur-carrier protein] => Thiocarboxy-[sulfur-carrier protein]. [Enzyme]-S-sulfanylcysteine + Adenylyl-[sulfur-carrier protein] + Reduced acceptor <=> AMP + Thiocarboxy-[sulfur-carrier protein] + [Enzyme]-cysteine + Acceptor (R07461, EC 2.8.1.4). Catalysed by tRNA uracil 4-sulfurtransferase: BEH_21295.
Step 3: New starting compound: Glycine => Iminoglycine. Glycine + Oxygen <=> Iminoglycine + Hydrogen peroxide (R07463, EC 1.4.3.19). Catalysed by glycine oxidase: BEH_03340.
Step 4: 1-Deoxy-D-xylulose 5-phosphate + Iminoglycine + Thiocarboxy-[sulfur-carrier protein] => 2-[(2R,5Z)-2-Carboxy-4-methylthiazol-5(2H)-ylidene]ethyl phosphate. 1-Deoxy-D-xylulose 5-phosphate + Iminoglycine + Thiocarboxy-[sulfur-carrier protein] <=> 2-[(2R,5Z)-2-Carboxy-4-methylthiazol-5(2H)-ylidene]ethyl phosphate + Sulfur-carrier protein + 2 H2O (R10247, EC 2.8.1.10). Catalysed by thiazole synthase: BEH_03350.
Step 5: 2-[(2R,5Z)-2-Carboxy-4-methylthiazol-5(2H)-ylidene]ethyl phosphate <=> 2-(2-Carboxy-4-methylthiazol-5-yl)ethyl phosphate (R09977, EC 5.3.99.10). Catalysed by thiazole tautomerase (transcriptional regulator TenI): BEH_03335.
Step 6: New starting compound: Aminoimidazole ribotide => 4-Amino-2-methyl-5-(phosphooxymethyl)pyrimidine. Aminoimidazole ribotide + S-Adenosyl-L-methionine <=> 4-Amino-2-methyl-5-(phosphooxymethyl)pyrimidine + 5'-Deoxyadenosine + L-Methionine + Formate + CO (R03472, EC 4.1.99.17). Catalysed by phosphomethylpyrimidine synthase: BEH_23790.
Step 7: 4-Amino-2-methyl-5-(phosphooxymethyl)pyrimidine => 4-Amino-5-hydroxymethyl-2-methylpyrimidine diphosphate. ATP + 4-Amino-2-methyl-5-(phosphooxymethyl)pyrimidine <=> ADP + 4-Amino-5-hydroxymethyl-2-methylpyrimidine diphosphate (R04509, EC 2.7.4.7). Catalysed by hydroxymethylpyrimidine/phosphomethylpyrimidine kinase: BEH_06995.
Step 8: 4-Amino-5-hydroxymethyl-2-methylpyrimidine diphosphate + 2-(2-Carboxy-4-methylthiazol-5-yl)ethyl phosphate => Thiamin monophosphate. 4-Amino-5-hydroxymethyl-2-methylpyrimidine diphosphate + 2-(2-Carboxy-4-methylthiazol-5-yl)ethyl phosphate <=> Thiamin monophosphate + Diphosphate + CO2 (R10712, EC 2.5.1.3). Catalysed by thiamine-phosphate pyrophosphorylase: BEH_07005.
Step 9: Thiamin monophosphate => Thiamin diphosphate. Reaction R00617. No gene is listed for this step.

[Cobalamin biosynthesis, aerobic, uroporphyrinogen III => precorrin 2 => cobyrinate a,c-diamide (module M00925, partly present)]
Step 1: Uroporphyrinogen III => Precorrin 2. Reaction R03194 (BEH_20860, BEH_22025), as in step 6 of module M00846.
Step 2: Precorrin 2 => Precorrin 3A. S-Adenosyl-L-methionine + Precorrin 2 <=> S-Adenosyl-L-homocysteine + Precorrin 3A + H+ (R03948, EC 2.1.1.130). Catalysed by precorrin-2/cobalt-factor-2 C20-methyltransferase: BEH_20885.
Step 3: Precorrin 3A => Precorrin 3B. Reaction R05217. No gene is listed for this step.
Step 4: Precorrin 3B => Precorrin 4. Reaction R05180. No gene is listed for this step.
Step 5: Precorrin 4 => Precorrin 5. S-Adenosyl-L-methionine + Precorrin 4 <=> S-Adenosyl-L-homocysteine + Precorrin 5 (R05181, EC 2.1.1.133). Catalysed by precorrin-4/cobalt-precorrin-4 C11-methyltransferase: BEH_20880.
Step 6: Precorrin 5 => Precorrin 6X. Reaction R05219. No gene is listed for this step.
Step 7: Precorrin 6X => Precorrin 6Y. Precorrin 6Y + NADP+ <=> Precorrin 6X + NADPH + H+ (R05150, EC 1.3.1.54). Catalysed by precorrin-6A/cobalt-precorrin-6A reductase: BEH_20905.
Step 8: Precorrin 6Y => Precorrin 8X. 2 S-Adenosyl-L-methionine + Precorrin 6Y <=> 2 S-Adenosyl-L-homocysteine + Precorrin 8X + CO2 (R05149, EC 2.1.1.132). Catalysed by precorrin-6B C5,15-methyltransferase / cobalt-precorrin-6B C5,C15-methyltransferase: BEH_20890.
Step 9: Precorrin 8X <=> Hydrogenobyrinate (R05177, EC 5.4.99.61). Catalysed by precorrin-8X/cobalt-precorrin-8 methylmutase: BEH_20900.
Step 10: Hydrogenobyrinate => Hydrogenobyrinate a,c diamide. Hydrogenobyrinate + 2 L-Glutamine + 2 ATP + 2 H2O <=> Hydrogenobyrinate a,c diamide + 2 Orthophosphate + 2 L-Glutamate + 2 ADP (R05224, EC 6.3.5.9). Catalysed by cobyrinic acid a,c-diamide synthase: BEH_20870.
Step 11: Hydrogenobyrinate a,c diamide => Cob(II)yrinate a,c diamide. Reaction R05227. No gene is listed for this step.

[De novo pyrimidine biosynthesis, glutamine (+ PRPP) => UMP (module M00051, partly present)]
Step 1: L-Glutamine => Carbamoyl phosphate. 2 ATP + L-Glutamine + HCO3- + H2O <=> 2 ADP + Orthophosphate + L-Glutamate + Carbamoyl phosphate (R00575, EC 6.3.5.5). Catalysed by carbamoyl-phosphate synthase large subunit: BEH_03735, BEH_18505; carbamoyl-phosphate synthase small subunit: BEH_03730, BEH_18510.
Step 2: Carbamoyl phosphate => N-Carbamoyl-L-aspartate. Carbamoyl phosphate + L-Aspartate <=> Orthophosphate + N-Carbamoyl-L-aspartate (R01397, EC 2.1.3.2). Catalysed by aspartate carbamoyltransferase catalytic subunit: BEH_18520.
Step 3: N-Carbamoyl-L-aspartate => (S)-Dihydroorotate. (S)-Dihydroorotate + H2O <=> N-Carbamoyl-L-aspartate (R01993, EC 3.5.2.3). Catalysed by dihydroorotase: BEH_04045, BEH_18515.
Step 4: (S)-Dihydroorotate => Orotate. (S)-Dihydroorotate + NAD+ <=> Orotate + H+ + NADH (R01869, EC 1.3.1.14). Catalysed by dihydroorotate dehydrogenase electron transfer subunit: BEH_18500; dihydroorotate dehydrogenase (NAD+) catalytic subunit: BEH_18495.
Step 5: Orotate + 5-Phospho-alpha-D-ribose 1-diphosphate => Orotidine 5'-phosphate. Orotidine 5'-phosphate + Diphosphate <=> Orotate + 5-Phospho-alpha-D-ribose 1-diphosphate (R01870, EC 2.4.2.10). Catalysed by orotate phosphoribosyltransferase: BEH_18485.
Step 6: Orotidine 5'-phosphate => UMP. Orotidine 5'-phosphate <=> UMP + CO2 (R00965, EC 4.1.1.23). Catalysed by orotidine-5'-phosphate decarboxylase: BEH_18490.

[NAD biosynthesis, tryptophan => quinolinate => NAD (module M00912, partly present)]
Step 1: L-Tryptophan => L-Formylkynurenine. L-Tryptophan + Oxygen <=> L-Formylkynurenine (R00678, EC 1.13.11.11). Catalysed by tryptophan 2,3-dioxygenase: BEH_04550.
Step 2: L-Formylkynurenine => L-Kynurenine. L-Formylkynurenine + H2O <=> Formate + L-Kynurenine (R01959, EC 3.5.1.9). Catalysed by arylformamidase: BEH_04545, BEH_23725.
Step 3: L-Kynurenine => 3-Hydroxy-L-kynurenine. Reaction R01960. No gene is listed for this step.
Step 4: 3-Hydroxy-L-kynurenine => 3-Hydroxyanthranilate. 3-Hydroxy-L-kynurenine + H2O <=> 3-Hydroxyanthranilate + L-Alanine (R02668, EC 3.7.1.3). Catalysed by kynureninase: BEH_04555.
Step 5: 3-Hydroxyanthranilate => 2-Amino-3-carboxymuconate semialdehyde. Reaction R02665. No gene is listed for this step.
Step 6: 2-Amino-3-carboxymuconate semialdehyde => Quinolinate. Quinolinate + H2O <=> 2-Amino-3-carboxymuconate semialdehyde (R04293). Non-enzymatic.
Step 7: Quinolinate => Nicotinate D-ribonucleotide. Reaction R03348 (BEH_20515), as in step 3 of module M00115.
Step 8: Nicotinate D-ribonucleotide => Deamino-NAD+. Reaction R03005 (BEH_20225), as in step 4 of module M00115.
Step 9: Deamino-NAD+ => NAD+. Reaction R00189 (BEH_04760), as in step 5 of module M00115.

[Pantothenate biosynthesis, valine/L-aspartate => pantothenate (module M00119, partly present)]
Step 1: L-Valine <=> 3-Methyl-2-oxobutanoic acid. L-Valine + 2-Oxoglutarate <=> 3-Methyl-2-oxobutanoic acid + L-Glutamate (R01214, EC 2.6.1.42). Catalysed by branched-chain amino acid aminotransferase: BEH_04205.
Step 2: 3-Methyl-2-oxobutanoic acid => 2-Dehydropantoate. 5,10-Methylenetetrahydrofolate + 3-Methyl-2-oxobutanoic acid + H2O <=> Tetrahydrofolate + 2-Dehydropantoate (R01226, EC 2.1.2.11). Catalysed by 3-methyl-2-oxobutanoate hydroxymethyltransferase: BEH_05435.
Step 3: 2-Dehydropantoate => (R)-Pantoate. (R)-Pantoate + NADP+ <=> 2-Dehydropantoate + NADPH + H+ (R02472, EC 1.1.1.169). Catalysed by 2-dehydropantoate 2-reductase: BEH_16895, BEH_18680.
Step 4: New starting compound: L-Aspartate => beta-Alanine. Reaction R00489. No gene is listed for this step.
Step 5: (R)-Pantoate + beta-Alanine => Pantothenate. ATP + (R)-Pantoate + beta-Alanine <=> AMP + Diphosphate + Pantothenate (R02473, EC 6.3.2.1). Catalysed by pantoate--beta-alanine ligase: BEH_05440.

[C1-unit interconversion, prokaryotes (module M00140, partly present)]
Step 1: Tetrahydrofolate => 5,10-Methylenetetrahydrofolate. 5,10-Methylenetetrahydrofolate + Glycine + H2O <=> Tetrahydrofolate + L-Serine (R00945, EC 2.1.2.1). Catalysed by glycine hydroxymethyltransferase: BEH_23440.
Step 2: 5,10-Methylenetetrahydrofolate <=> 5,10-Methenyltetrahydrofolate. 5,10-Methylenetetrahydrofolate + NADP+ <=> 5,10-Methenyltetrahydrofolate + NADPH (R01220, EC 1.5.1.5). Catalysed by methylenetetrahydrofolate dehydrogenase (NADP+) / methenyltetrahydrofolate cyclohydrolase: BEH_19535.
Step 3: 5,10-Methenyltetrahydrofolate <=> 10-Formyltetrahydrofolate. 5,10-Methenyltetrahydrofolate + H2O <=> 10-Formyltetrahydrofolate + H+ (R01655, EC 3.5.4.9). Catalysed by methylenetetrahydrofolate dehydrogenase (NADP+) / methenyltetrahydrofolate cyclohydrolase: BEH_19535.
Step 4: 10-Formyltetrahydrofolate => Tetrahydrofolate. Reaction R00943. No gene is listed for this step.

[Further reactions]
* 4-Hydroxy-3-polyprenylbenzoate => 2-Polyprenylphenol. 2-Polyprenylphenol + CO2 <=> 4-Hydroxy-3-polyprenylbenzoate (R04985, EC 4.1.1.98). Catalysed by flavin prenyltransferase: BEH_01525, BEH_02255, BEH_06710.
* 2-Methoxy-6-all-trans-polyprenyl-1,4-benzoquinol => 5-Methoxy-2-methyl-3-(all-trans-polyprenyl)benzene-1,4-diol. S-Adenosyl-L-methionine + 2-Methoxy-6-all-trans-polyprenyl-1,4-benzoquinol <=> S-Adenosyl-L-homocysteine + 5-Methoxy-2-methyl-3-(all-trans-polyprenyl)benzene-1,4-diol (R09737, EC 2.1.1.201). Catalysed by demethylmenaquinone methyltransferase / 2-methoxy-6-polyprenyl-1,4-benzoquinol methylase: BEH_18875.
* D-Fructose 6-phosphate => D-Mannose 6-phosphate. D-Mannose 6-phosphate <=> D-Fructose 6-phosphate (R00772, EC 5.3.1.8). Catalysed by mannose-6-phosphate isomerase: BEH_08380.
* D-Glucose 1-phosphate => UDP-glucose. UTP + D-Glucose 1-phosphate <=> Diphosphate + UDP-glucose (R00289, EC 2.7.7.9). Catalysed by UTP--glucose-1-phosphate uridylyltransferase: BEH_04470, BEH_09785, BEH_23290.
* UDP-glucose => UDP-glucuronate. UDP-glucose + H2O + 2 NAD+ <=> UDP-glucuronate + 2 NADH + 2 H+ (R00286, EC 1.1.1.22). Catalysed by UDPglucose 6-dehydrogenase: BEH_23285.
* 2-Oxo-3-hydroxy-4-phosphobutanoate <=> O-Phospho-4-hydroxy-L-threonine. O-Phospho-4-hydroxy-L-threonine + 2-Oxoglutarate <=> 2-Oxo-3-hydroxy-4-phosphobutanoate + L-Glutamate (R05085, EC 2.6.1.52). Catalysed by phosphoserine aminotransferase: BEH_03475.
* Thiamin monophosphate => Thiamine. Thiamin monophosphate + H2O <=> Thiamine + Orthophosphate (R02135, EC 3.1.3.1). Catalysed by alkaline phosphatase: BEH_03250, BEH_15350.
* Thiamine => Thiamin diphosphate. ATP + Thiamine <=> AMP + Thiamin diphosphate (R00619, EC 2.7.6.2). Catalysed by thiamine pyrophosphokinase: BEH_18410.
* Pimelate => Pimeloyl-CoA. ATP + Pimelate + CoA <=> AMP + Diphosphate + Pimeloyl-CoA (R03209, EC 6.2.1.14). Catalysed by 6-carboxyhexanoate--CoA ligase: BEH_11230.
* 3-Aminopropanal => beta-Alanine. 3-Aminopropanal + NAD+ + H2O <=> beta-Alanine + NADH + H+ (R00904, EC 1.2.1.3). Catalysed by aldehyde dehydrogenase (NAD+): BEH_02420, BEH_03240, BEH_09470, BEH_11190, BEH_12000, BEH_13370, BEH_14660.
* 8-Amino-7-(carboxyamino)nonanoate => Dethiobiotin. 8-Amino-7-(carboxyamino)nonanoate + ATP <=> Dethiobiotin + ADP + Orthophosphate (R12934, EC 6.3.3.3). Catalysed by dethiobiotin synthetase: BEH_11245.
* [Lipoyl-carrier protein E2]-N6-octanoyl-L-lysine => Enzyme N6-(dihydrolipoyl)lysine. [Lipoyl-carrier protein E2]-N6-octanoyl-L-lysine + [Fe-S] cluster scaffold protein carrying a [4Fe-4S]2+ cluster + 2 S-Adenosyl-L-methionine + 2 Reduced [2Fe-2S] ferredoxin + 8 H+ <=> Enzyme N6-(dihydrolipoyl)lysine + [Fe-S] cluster scaffold protein + 2 Hydrogen sulfide + 4 Fe2+ + 2 L-Methionine + 2 5'-Deoxyadenosine + 2 Oxidized [2Fe-2S] ferredoxin (R12423, EC 2.8.1.8). Catalysed by lipoyl synthase: BEH_22305.
* D-Ribose 5-phosphate + D-Glyceraldehyde 3-phosphate + L-Glutamine => Pyridoxal phosphate. D-Ribose 5-phosphate + D-Glyceraldehyde 3-phosphate + L-Glutamine <=> Pyridoxal phosphate + L-Glutamate + 3 H2O + Orthophosphate (R10089, EC 4.3.3.6). Catalysed by pyridoxal 5'-phosphate synthase pdxS subunit: BEH_00085; pyridoxal 5'-phosphate synthase pdxT subunit: BEH_00090.
* 4-Amino-4-deoxychorismate => 4-Aminobenzoate. 4-Amino-4-deoxychorismate <=> 4-Aminobenzoate + Pyruvate (R05553, EC 4.1.3.38). Catalysed by 4-amino-4-deoxychorismate lyase: BEH_00495.
* Phylloquinone => Phylloquinol. Phylloquinone + NADH + H+ <=> Phylloquinol + NAD+ (R03816, EC 1.6.5.2). Catalysed by NAD(P)H dehydrogenase (quinone): BEH_15710.
* Heme => Heme O. Heme + H2O + trans,trans-Farnesyl diphosphate <=> Heme O + Diphosphate (R07411, EC 2.5.1.141). Catalysed by heme o synthase: BEH_01230, BEH_05340.
* Heme O => Heme A. Heme O + H2O + 2 Acceptor <=> Heme A + 2 Reduced acceptor (R07412, EC 1.17.99.9). Catalysed by heme a synthase: BEH_05335.
* GTP => 7,8-Dihydroneopterin 3'-triphosphate. GTP + H2O <=> 7,8-Dihydroneopterin 3'-triphosphate + Formate (R00424, EC 3.5.4.16). Catalysed by GTP cyclohydrolase IA: BEH_18890.
* 7,8-Dihydroneopterin 3'-triphosphate => 6-Pyruvoyltetrahydropterin. 7,8-Dihydroneopterin 3'-triphosphate <=> 6-Pyruvoyltetrahydropterin + Triphosphate (R04286, EC 4.2.3.12). Catalysed by 6-pyruvoyltetrahydropterin/6-carboxytetrahydropterin synthase: BEH_04895.
* 4-Methyl-5-(2-phosphooxyethyl)thiazole + 4-Amino-5-hydroxymethyl-2-methylpyrimidine diphosphate => Thiamin monophosphate. 4-Amino-5-hydroxymethyl-2-methylpyrimidine diphosphate + 4-Methyl-5-(2-phosphooxyethyl)thiazole <=> Diphosphate + Thiamin monophosphate (R03223, EC 2.5.1.3). Catalysed by thiamine-phosphate pyrophosphorylase: BEH_07005.
* Menaquinone => Menaquinol. Menaquinone + H+ + NADH <=> Menaquinol + NAD+ (R02964, EC 1.6.5.2). Catalysed by NAD(P)H dehydrogenase (quinone): BEH_15710.
* NAD+ => NADP+. ATP + NAD+ <=> ADP + NADP+ (R00104, EC 2.7.1.23). Catalysed by NAD+ kinase: BEH_03920, ppnK (BEH_21285).
* 6-Hydroxymethyl-7,8-dihydropterin diphosphate => N-[(7,8-Dihydropterin-6-yl)methyl]-4-(beta-D-ribofuranosyl)aniline 5'-phosphate. 6-Hydroxymethyl-7,8-dihydropterin diphosphate + 4-(beta-D-Ribofuranosyl)aniline 5'-phosphate <=> N-[(7,8-Dihydropterin-6-yl)methyl]-4-(beta-D-ribofuranosyl)aniline 5'-phosphate + Diphosphate (R10339, EC 2.5.1.105). Catalysed by 7,8-dihydropterin-6-yl-methyl-4-(beta-D-ribofuranosyl)aminobenzene 5'-phosphate synthase: BEH_21495.
* Dihydrofolate <=> Folate. Dihydrofolate + NAD+ <=> Folate + NADH + H+ (R02235, EC 1.5.1.3). Catalysed by dihydrofolate reductase: BEH_06125.
* Folate => Tetrahydrofolate. Tetrahydrofolate + 2 NAD+ <=> Folate + 2 NADH + 2 H+ (R00937, EC 1.5.1.3). Catalysed by dihydrofolate reductase: BEH_06125.
* Tetrahydrofolate <=> THF-L-glutamate. ATP + Tetrahydrofolate + L-Glutamate <=> ADP + Orthophosphate + THF-L-glutamate (R00942, EC 6.3.2.17). Catalysed by dihydrofolate synthase / folylpolyglutamate synthase: BEH_20655.
* Folate => Tetrahydrofolate. Tetrahydrofolate + 2 NADP+ <=> Folate + 2 NADPH + 2 H+ (R00940, EC 1.5.1.3). Catalysed by dihydrofolate reductase: BEH_06125.
* Dihydrofolate <=> Folate. Dihydrofolate + NADP+ <=> Folate + NADPH + H+ (R02236, EC 1.5.1.3). Catalysed by dihydrofolate reductase: BEH_06125.
* Thiamine => 5-(2-Hydroxyethyl)-4-methylthiazole + 4-Amino-5-hydroxymethyl-2-methylpyrimidine. Thiamine + H2O <=> 4-Amino-5-hydroxymethyl-2-methylpyrimidine + 5-(2-Hydroxyethyl)-4-methylthiazole + H+ (R02133, EC 3.5.99.2). Catalysed by thiaminase (transcriptional activator TenA): BEH_07010, BEH_23025.
* 4-Amino-5-hydroxymethyl-2-methylpyrimidine => 4-Amino-2-methyl-5-(phosphooxymethyl)pyrimidine. ATP + 4-Amino-5-hydroxymethyl-2-methylpyrimidine <=> ADP + 4-Amino-2-methyl-5-(phosphooxymethyl)pyrimidine (R03471, EC 2.7.1.49). Catalysed by hydroxymethylpyrimidine/phosphomethylpyrimidine kinase: BEH_06995.
* 5-(2-Hydroxyethyl)-4-methylthiazole => 4-Methyl-5-(2-phosphooxyethyl)thiazole. ATP + 5-(2-Hydroxyethyl)-4-methylthiazole <=> ADP + 4-Methyl-5-(2-phosphooxyethyl)thiazole (R04448, EC 2.7.1.50). Catalysed by hydroxyethylthiazole kinase: BEH_07000.
* Enzyme N6-(dihydrolipoyl)lysine <=> Enzyme N6-(lipoyl)lysine. Enzyme N6-(dihydrolipoyl)lysine + NAD+ <=> Enzyme N6-(lipoyl)lysine + NADH + H+ (R07618, EC 1.8.1.4). Catalysed by dihydrolipoyl dehydrogenase: BEH_05245, BEH_09905, BEH_19435.
* Pyridoxal <=> Pyridoxal phosphate. ATP + Pyridoxal <=> ADP + Pyridoxal phosphate (R00174, EC 2.7.1.35). Catalysed by pyridoxine kinase: BEH_23745.
* L-Methionine => S-Adenosyl-L-methionine. Orthophosphate + Diphosphate + S-Adenosyl-L-methionine <=> ATP + L-Methionine + H2O (R00177, EC 2.5.1.6). Catalysed by S-adenosylmethionine synthetase: BEH_21710.
* Nicotinate => Nicotinate D-ribonucleotide. Nicotinate D-ribonucleotide + Diphosphate + ADP + Orthophosphate <=> Nicotinate + 5-Phospho-alpha-D-ribose 1-diphosphate + ATP + H2O + H+ (R01724, EC 6.3.4.21). Catalysed by nicotinate phosphoribosyltransferase: BEH_04755, BEH_10145.
* Cob(I)alamin => Cobamide coenzyme. ATP + Cob(I)alamin <=> Triphosphate + Cobamide coenzyme (R01492, EC 2.5.1.17). Catalysed by cob(I)alamin adenosyltransferase: BEH_16915; cob(I)alamin adenosyltransferase: BEH_20850.
* Pyridoxine <=> Pyridoxine phosphate. ATP + Pyridoxine <=> ADP + Pyridoxine phosphate (R01909, EC 2.7.1.35). Catalysed by pyridoxine kinase: BEH_23745.
* L-Cysteine => [Enzyme]-S-sulfanylcysteine. [Enzyme]-cysteine + L-Cysteine <=> [Enzyme]-S-sulfanylcysteine + L-Alanine (R07460, EC 2.8.1.7). Catalysed by cysteine desulfurase: BEH_20380, BEH_20525, BEH_21300.
* Reduced FMN => Dimethylbenzimidazole. Reduced FMN + Oxygen <=> Dimethylbenzimidazole + D-Erythrose 4-phosphate + H2O (R09083, EC 1.13.11.79). Catalysed by 5,6-dimethylbenzimidazole synthase: BEH_16050.
* Octanoic acid => [Lipoyl-carrier protein E2]-N6-octanoyl-L-lysine. ATP + Octanoic acid + Lipoyl-carrier protein E2 <=> [Lipoyl-carrier protein E2]-N6-octanoyl-L-lysine + AMP + Diphosphate (R12429, EC 6.3.1.20). Catalysed by lipoate---protein ligase: BEH_03535.
* 7,8-Dihydrobiopterin => Tetrahydrobiopterin. Tetrahydrobiopterin + NADP+ <=> 7,8-Dihydrobiopterin + NADPH + H+ (R11765, EC 1.5.1.3). Catalysed by dihydrofolate reductase: BEH_06125.
* THF-polyglutamate <=> THF-polyglutamate. ATP + THF-polyglutamate(n) + L-Glutamate <=> ADP + Orthophosphate + THF-polyglutamate(n+1) (R04241, EC 6.3.2.17). Catalysed by dihydrofolate synthase / folylpolyglutamate synthase: BEH_20655.

[Modules complete in this genome]
* Riboflavin biosynthesis, plants and bacteria, GTP => riboflavin/FMN/FAD (M00125)
* Tetrahydrofolate biosynthesis, GTP => THF (M00126)
* Adenine ribonucleotide biosynthesis, IMP => ADP,ATP (M00049)
* Pyrimidine ribonucleotide biosynthesis, UMP => UDP/UTP,CDP/CTP (M00052)
* NAD biosynthesis, aspartate => quinolinate => NAD (M00115)
* Menaquinone biosynthesis, chorismate (+ polyprenyl-PP) => menaquinol (M00116)
* Coenzyme A biosynthesis, pantothenate => CoA (M00120)
* Cobalamin biosynthesis, cobyrinate a,c-diamide => cobalamin (M00122)
* Biotin biosynthesis, pimeloyl-ACP/CoA => biotin (M00123)
* Biotin biosynthesis, BioW pathway, pimelate => pimeloyl-CoA => biotin (M00577)
* Siroheme biosynthesis, glutamyl-tRNA => siroheme (M00846)
* Lipoic acid biosynthesis, animals and bacteria, octanoyl-ACP => dihydrolipoyl-H => dihydrolipoyl-E2 (M00883)
* Molybdenum cofactor biosynthesis, GTP => molybdenum cofactor (M00880)
* Heme biosynthesis, bacteria, glutamyl-tRNA => coproporphyrin III => heme (M00926)
* Pyridoxal phosphate biosynthesis, R5P + glyceraldehyde-3P + glutamine => pyridoxal-P (M00916)
